Polyamine Metabolism in Shewanella amazonensis SB2B
Subsystem of Shewanella_amazonensis_SB2B_SEED_model (yw595/SEED), a genome-scale metabolic model of Shewanella amazonensis SB2B. It holds 6 reactions and 8 genes.

- L-Arginine + H+ -> CO2 + Agmatine in the cytosol. L-Arginine carboxy-lyase (EC 4.1.1.19), encoded by peg.2031.
- H2O + Agmatine -> NH3 + N-Carbamoylputrescine in the cytosol. Agmatine iminohydrolase (EC 3.5.3.12), encoded by peg.2603.
- S-Adenosyl-L-methionine + H+ -> CO2 + S-Adenosylmethioninamine in the cytosol. S-Adenosyl-L-methionine carboxy-lyase (EC 4.1.1.50), encoded by peg.2030.
- Putrescine + S-Adenosylmethioninamine <-> H+ + 5-Methylthioadenosine + Spermidine in the cytosol. S-Adenosylmethioninamine:putrescine 3-aminopropyltransferase (EC 2.5.1.16), encoded by (peg.2032) or (peg.2752).
- H2O + 5-Methylthioadenosine <-> Adenine + 5-Methylthio-D-ribose in the cytosol. Methylthioadenosine methylthioribohydrolase (EC 3.2.2.9), encoded by peg.892.
- Ornithine + H+ -> CO2 + Putrescine in the cytosol. L-Ornithine carboxy-lyase (EC 4.1.1.17), encoded by (peg.3444) or (peg.427).